One subsystem of Flavobacterium_johnsonia_johnsoniae_UW101_SEED_model (yw595/SEED), a genome-scale metabolic model of Flavobacterium johnsoniae UW101: 4 reactions and 4 genes.

1. Adenosyl cobinamide phosphate guanyltransferase, EC 2.7.7.62
   GTP + H+ + Adenosyl cobinamide phosphate ⇌ PPi + Adenosylcobinamide-GDP  (cytosol)
   Genes: peg.86

2. Adenosylcobalamin 5'-phosphate synthase, EC 2.7.8.26
   alpha-Ribazole + Adenosylcobinamide-GDP ⇌ GMP + Calomide  (cytosol)
   Genes: peg.89

3. Nicotinate-nucleotide:dimethylbenzimidazole, EC 2.4.2.21
   Nicotinate ribonucleotide + Dimethylbenzimidazole ⇌ H+ + Niacin + alpha-Ribazole 5'-phosphate  (cytosol)
   Genes: peg.87

4. alpha-ribazole 5-phosphate phosphatase, EC 3.1.3.73
   H2O + alpha-Ribazole 5'-phosphate → Phosphate + H+ + alpha-Ribazole  (cytosol)
   Genes: peg.90

Genes: peg.89, peg.90, peg.86, peg.87

Subsystem: Cobalamin synthesis